Vitamin B6 metabolism in an organism or community that the file does not name
Subsystem of M_xanthus_V4_efflux_P_B_subtilis (BondonMickael/M_xanthus-E_coli-Predation), a genome-scale metabolic model of an organism or community that the file does not name. It holds 8 reactions and 5 genes.
The model file names no subsystems; reactions are grouped by the subsystem or pathway that their identifiers have in BiGG, VMH, KEGG or MetaCyc, so a group may be only a fragment of its pathway.

1. pyridoxine 5'-phosphate synthase, EC 2.6.99.2
   3-Amino-2-oxopropyl phosphate + 1-deoxy-D-xylulose5-phosphate → 2 H2O + H+ + Pyridoxine phosphate + Phosphate  (cytosol)
   Genes: MXAN_4351
   Rhea 15266, 15268; KEGG R05838; MetaNetX MNXR109875

2. Pyridoxine 5-phosphate:oxygen oxidoreductase (deaminating), EC 1.4.3.5
   O2 + Pyridoxine phosphate → H2O2 + Pyridoxal phosphate  (cytosol)
   Genes: MXAN_1295
   Rhea 15152, 15150; KEGG R00278; MetaNetX MNXR102438

3. Pyridoxamine-5'-phosphate:oxygen oxidoreductase (deaminating), EC 1.4.3.5
   H2O + O2 + Pyridoxamine phosphate → H2O2 + NH3 + Pyridoxal phosphate  (cytosol)
   Genes: MXAN_1295
   Rhea 15820, 15818; KEGG R00277; MetaNetX MNXR103355

4. NAD-dependent threonine 4-phosphate dehydrogenase, EC 1.1.1.262
   NAD + 4-(Phosphonooxy)-threonine ⇌ 2-Amino-3-oxo-4-phosphonooxybutyrate + H+ + NADH  (cytosol)
   Genes: MXAN_0467
   Rhea 14456; KEGG R05681; MetaNetX MNXR109761

5. O-Phospho-4-hydroxy-L-threonine phospho-lyase (adding water), EC 4.2.3.1
   H2O + 4-(Phosphonooxy)-threonine → 4-Hydroxy-L-threonine + Phosphate  (cytosol)
   Genes: MXAN_3409
   Rhea 30662; KEGG R05086; MetaNetX MNXR95024

6. O-Phospho-4-hydroxy-L-threonine:2-oxoglutarate aminotransferase, EC 2.6.1.52
   2-Oxoglutarate + 4-(Phosphonooxy)-threonine ⇌ L-Glutamate + 2-Oxo-3-hydroxy-4-phosphobutanoate  (cytosol)
   Genes: MXAN_4948
   Rhea 16576; KEGG R05085; MetaNetX MNXR102169

7. Pyridoxine:NADP+ 4-oxidoreductase, EC 1.1.1.65
   NADP + Pyridoxol ⇌ H+ + NADPH + Pyridoxal  (cytosol)
   Rhea 16132; KEGG R01708; MetaNetX MNXR103366

8. ATP:pyridoxine 5'-phosphotransferase, EC 2.7.1.-, 2.7.1.35
   ATP + Pyridoxol → ADP + H+ + Pyridoxine phosphate  (cytosol)
   Rhea 25111, 25109; KEGG R01909; MetaNetX MNXR103362

Genes: MXAN_4351, MXAN_1295, MXAN_0467, MXAN_3409, MXAN_4948